2702.456 (emmamglass/bacterialvaginosis_interactions): Carbon fixation in photosynthetic organisms
Organism: Gardnerella vaginalis
3 reactions and 3 genes.
The model file names no subsystems; reactions are grouped by the subsystem or pathway that their identifiers have in BiGG, VMH, KEGG or MetaCyc, so a group may be only a fragment of its pathway.
The model names genes by KEGG entries, such as gvg:HMPREF0421_20576. These are probably homologs, not this organism's own genes.

1. D-fructose-6-phosphate D-erythrose-4-phosphate-lyase (adding phosphate, acetyl-phosphate-forming), EC 4.1.2.22
   6-O-phosphonato-beta-D-fructofuranose + Phosphate => Acetylphosphate + D-Erythrose4-phosphate + H2O  (cytosol)
   Genes: gvg:HMPREF0421_20576

2. Transketolase, Putative, EC 2.2.1.1
   D-fructose-6-phosphate + Glyceraldehyde3-phosphate <=> D-Xylulose5-phosphate + D-Erythrose4-phosphate  (cytosol)
   Genes: gva:HMPREF0424_0902

3. Sedoheptulose 1,7-Bisphosphate D-Glyceraldehyde-3-Phosphate-Lyase, EC 4.1.2.-, 4.1.2.13
   Glycerone-phosphate + D-Erythrose4-phosphate <=> Sedoheptulose 1,7-bisphosphate  (cytosol)
   Genes: gva:HMPREF0424_0114